Biosynthesis of secondary metabolites - Candidatus Methanoliparum sp. LAM-1 (part 2 of 2)
KEGG pathway melu01110
Organism: Candidatus Methanoliparum sp. LAM-1 (Prokaryotes > Archaea > Methanobacteriota > Methanoliparum)
The steps and any description are KEGG's general ones. This genome's genes are matched to them by orthology.

## Further reactions
- FMN <=> FAD. ATP + FMN <=> Diphosphate + FAD (R00161, EC 2.7.7.2). Catalysed by FAD synthetase: MTLP_10720.
- 4-Hydroxy-3-polyprenylbenzoate <=> 2-Polyprenylphenol. 2-Polyprenylphenol + CO2 <=> 4-Hydroxy-3-polyprenylbenzoate (R04985, EC 4.1.1.98). Catalysed by flavin prenyltransferase: MTLP_06710.
- D-Mannose 6-phosphate <=> D-Mannose 1-phosphate (R01818, EC 5.4.2.8). Catalysed by phosphomannomutase / phosphoglucomutase: glmM (MTLP_10320).
- D-Mannose 1-phosphate <=> GDP-mannose. GTP + D-Mannose 1-phosphate <=> Diphosphate + GDP-mannose (R00885, EC 2.7.7.13). Catalysed by mannose-1-phosphate guanylyltransferase: MTLP_05230.
- Indoleglycerol phosphate <=> Indole. Indoleglycerol phosphate <=> Indole + D-Glyceraldehyde 3-phosphate (R02340, EC 4.2.1.20). Catalysed by tryptophan synthase alpha chain: MTLP_10550; tryptophan synthase beta chain: MTLP_10540; tryptophan synthase beta chain: trpB.
- L-Methionine <=> S-Adenosyl-L-methionine. Orthophosphate + Diphosphate + S-Adenosyl-L-methionine <=> ATP + L-Methionine + H2O (R00177, EC 2.5.1.6). Catalysed by S-adenosylmethionine synthetase: MTLP_10620.
- Acetyl-CoA + Oxaloacetate <=> Citrate. Citrate + CoA <=> Acetyl-CoA + H2O + Oxaloacetate (R00351, EC 2.3.3.3). Catalysed by citrate (Re)-synthase: MTLP_12040.
- 2-Dehydropantoate <=> (R)-Pantoate. (R)-Pantoate + NADP+ <=> 2-Dehydropantoate + NADPH + H+ (R02472, EC 1.1.1.169). Catalysed by 2-dehydropantoate 2-reductase: MTLP_06010.
- L-Aspartate <=> beta-Alanine. L-Aspartate <=> beta-Alanine + CO2 (R00489, EC 4.1.1.11). Catalysed by tyrosine decarboxylase / aspartate 1-decarboxylase: MTLP_10440.
- L-Arogenate <=> L-Phenylalanine. L-Arogenate <=> L-Phenylalanine + H2O + CO2 (R00691, EC 4.2.1.51). Catalysed by prephenate dehydratase: pheA.
- trans,trans-Farnesyl diphosphate <=> all-trans-Octaprenyl diphosphate. trans,trans-Farnesyl diphosphate + 5 Isopentenyl diphosphate <=> all-trans-Octaprenyl diphosphate + 5 Diphosphate (R09248, EC 2.5.1.90). Catalysed by octaprenyl-diphosphate synthase: MTLP_09580.
- Propanoyl-CoA + Acetyl-CoA <=> 2-Methylacetoacetyl-CoA. Propanoyl-CoA + Acetyl-CoA <=> CoA + 2-Methylacetoacetyl-CoA (R00927, EC 2.3.1.16). Catalysed by acetyl-CoA acyltransferase: MTLP_01450, MTLP_07290.
- Malonyl-CoA <=> Dodecanoyl-[acyl-carrier protein]. Malonyl-CoA + Acetyl-CoA <=> Dodecanoyl-[acyl-carrier protein] (R11671). Catalysed by 3-oxoacyl-[acyl-carrier protein] reductase: fabG (MTLP_01430).
- L-Aspartate <=> Oxaloacetate. L-Aspartate + 2-Oxoglutarate <=> Oxaloacetate + L-Glutamate (R00355, EC 2.6.1.1). Catalysed by aspartate aminotransferase: MTLP_09070.
- Oxaloacetate <=> Phosphoenolpyruvate. ATP + Oxaloacetate <=> ADP + Phosphoenolpyruvate + CO2 (R00341, EC 4.1.1.49). Catalysed by phosphoenolpyruvate carboxykinase (ATP): MTLP_03990.
- Glycerone phosphate <=> sn-Glycerol 1-phosphate. sn-Glycerol 1-phosphate + NAD+ <=> Glycerone phosphate + NADH + H+ (R05679, EC 1.1.1.261). Catalysed by glycerol-1-phosphate dehydrogenase [NAD(P)+]: MTLP_03900.
- sn-Glycerol 1-phosphate <=> 3-(O-Geranylgeranyl)-sn-glycerol 1-phosphate. Geranylgeranyl diphosphate + sn-Glycerol 1-phosphate <=> Diphosphate + 3-(O-Geranylgeranyl)-sn-glycerol 1-phosphate (R04158, EC 2.5.1.41). Catalysed by phosphoglycerol geranylgeranyltransferase: MTLP_01470.
- 3-(O-Geranylgeranyl)-sn-glycerol 1-phosphate <=> 2,3-Bis-(O-geranylgeranyl)-sn-glycerol 1-phosphate. Geranylgeranyl diphosphate + 3-(O-Geranylgeranyl)-sn-glycerol 1-phosphate <=> Diphosphate + 2,3-Bis-(O-geranylgeranyl)-sn-glycerol 1-phosphate (R04520, EC 2.5.1.42). Catalysed by geranylgeranylglycerol-phosphate geranylgeranyltransferase: MTLP_04880, MTLP_08250.
- 2,3-Bis-(O-geranylgeranyl)-sn-glycerol 1-phosphate <=> CDP-2,3-bis-(O-geranylgeranyl)-sn-glycerol. CTP + 2,3-Bis-(O-geranylgeranyl)-sn-glycerol 1-phosphate <=> Diphosphate + CDP-2,3-bis-(O-geranylgeranyl)-sn-glycerol (R08966, EC 2.7.7.67). Catalysed by CDP-2,3-bis-(O-geranylgeranyl)-sn-glycerol synthase: MTLP_10280.
- 2,3-Bis-(O-geranylgeranyl)-sn-glycerol 1-phosphate <=> 2,3-Bis-(O-phytanyl)-sn-glycerol 1-phosphate. 2,3-Bis-(O-phytanyl)-sn-glycerol 1-phosphate + 8 NAD+ <=> 2,3-Bis-(O-geranylgeranyl)-sn-glycerol 1-phosphate + 8 NADH + 8 H+ (R10325, EC 1.3.1.101). Catalysed by digeranylgeranylglycerophospholipid reductase: MTLP_05820, MTLP_05840, MTLP_09940.
- 2,3-Bis-(O-geranylgeranyl)-sn-glycerol 1-phosphate <=> 2,3-Bis-(O-phytanyl)-sn-glycerol 1-phosphate. 2,3-Bis-(O-phytanyl)-sn-glycerol 1-phosphate + 8 NADP+ <=> 2,3-Bis-(O-geranylgeranyl)-sn-glycerol 1-phosphate + 8 NADPH + 8 H+ (R10326, EC 1.3.1.101). Catalysed by digeranylgeranylglycerophospholipid reductase: MTLP_05820, MTLP_05840, MTLP_09940.
- 2,3-Bis-(O-geranylgeranyl)-sn-glycerol 1-phosphate <=> 2,3-Bis-(O-phytanyl)-sn-glycerol 1-phosphate. 2,3-Bis-(O-phytanyl)-sn-glycerol 1-phosphate + Acceptor <=> 2,3-Bis-(O-geranylgeranyl)-sn-glycerol 1-phosphate + Reduced acceptor (R10331, EC 1.3.7.11). Catalysed by digeranylgeranylglycerophospholipid reductase: MTLP_05820, MTLP_05840, MTLP_09940.
- Glycerone phosphate <=> sn-Glycerol 1-phosphate. sn-Glycerol 1-phosphate + NADP+ <=> Glycerone phosphate + NADPH + H+ (R05680, EC 1.1.1.261). Catalysed by glycerol-1-phosphate dehydrogenase [NAD(P)+]: MTLP_03900.
- Pyruvate <=> Phosphoenolpyruvate. ATP + Pyruvate + H2O <=> AMP + Phosphoenolpyruvate + Orthophosphate (R00199, EC 2.7.9.2). Catalysed by pyruvate, water dikinase: MTLP_10450.
- Pyruvate <=> Acetyl-CoA. 2 Reduced ferredoxin + Acetyl-CoA + CO2 + 2 H+ <=> 2 Oxidized ferredoxin + Pyruvate + CoA (R01196, EC 1.2.7.1). Catalysed by pyruvate ferredoxin oxidoreductase alpha subunit: porA (MTLP_04530); pyruvate ferredoxin oxidoreductase beta subunit: porB (MTLP_04520); pyruvate ferredoxin oxidoreductase delta subunit: porC_1 (MTLP_04540); pyruvate ferredoxin oxidoreductase gamma subunit: porC_2 (MTLP_04550).
- 4-Coumarate <=> 4-Hydroxystyrene. 4-Coumarate <=> 4-Hydroxystyrene + CO2 (R02952, EC 4.1.1.102). Catalysed by flavin prenyltransferase: MTLP_06710.
- L-Tyrosine <=> 3-(4-Hydroxyphenyl)pyruvate. L-Tyrosine + 2-Oxoglutarate <=> 3-(4-Hydroxyphenyl)pyruvate + L-Glutamate (R00734, EC 2.6.1.1, 2.6.1.9). Catalysed by aspartate aminotransferase: MTLP_09070; histidinol-phosphate aminotransferase: MTLP_03380.
- L-Tyrosine <=> Tyramine. L-Tyrosine <=> Tyramine + CO2 (R00736, EC 4.1.1.25). Catalysed by tyrosine decarboxylase / aspartate 1-decarboxylase: MTLP_10440.
- L-Glutamate <=> 2-Oxoglutarate. 2 L-Glutamate + NADP+ <=> L-Glutamine + 2-Oxoglutarate + NADPH + H+ (R00114, EC 1.4.1.13). Catalysed by glutamate synthase (NADPH) small chain: MTLP_05500, aspB (MTLP_06690).
- L-Glutamate <=> N-Acetyl-L-glutamate. Acetyl-CoA + L-Glutamate <=> CoA + N-Acetyl-L-glutamate (R00259, EC 2.3.1.1). Catalysed by glutamate N-acetyltransferase / amino-acid N-acetyltransferase: MTLP_11230.
- N-Acetyl-L-glutamate <=> N-Acetyl-L-glutamate 5-phosphate. ATP + N-Acetyl-L-glutamate <=> ADP + N-Acetyl-L-glutamate 5-phosphate (R02649, EC 2.7.2.8). Catalysed by acetylglutamate kinase: MTLP_11240.
- L-Glutamate + L-Aspartate 4-semialdehyde <=> 2-Oxoglutarate + L-2,4-Diaminobutanoate (R06977, EC 2.6.1.76). Catalysed by diaminobutyrate-2-oxoglutarate transaminase: ectB (MTLP_12960).
- Uroporphyrinogen I <=> Coproporphyrinogen I. Uroporphyrinogen I <=> Coproporphyrinogen I + 4 CO2 (R04972, EC 4.1.1.37). Catalysed by uroporphyrinogen decarboxylase: MTLP_00370.
- Protoporphyrin <=> Magnesium protoporphyrin. ATP + Protoporphyrin + Magnesium cation + H2O <=> ADP + Orthophosphate + Magnesium protoporphyrin + 2 H+ (R03877, EC 6.6.1.1). Catalysed by magnesium chelatase subunit H: MTLP_12380, MTLP_12490; magnesium chelatase subunit D: MTLP_12480.
- 3-Phospho-D-glycerate <=> 3-Phospho-D-glyceroyl phosphate. ATP + 3-Phospho-D-glycerate <=> ADP + 3-Phospho-D-glyceroyl phosphate (R01512, EC 2.7.2.3). Catalysed by phosphoglycerate kinase: MTLP_12060.
- 3-Phospho-D-glycerate <=> 3-Phosphonooxypyruvate. 3-Phospho-D-glycerate + NAD+ <=> 3-Phosphonooxypyruvate + NADH + H+ (R01513, EC 1.1.1.95). Catalysed by D-3-phosphoglycerate dehydrogenase / 2-oxoglutarate reductase: MTLP_03730.
- L-Serine <=> O-Phospho-L-serine. O-Phospho-L-serine + H2O <=> L-Serine + Orthophosphate (R00582, EC 3.1.3.3). Catalysed by phosphoserine phosphatase: MTLP_02840.
- 2-(2'-Methylthio)ethylmalic acid <=> 3-(2'-Methylthio)ethylmalic acid (R08620, EC 4.2.1.170). Catalysed by 3-isopropylmalate/(R)-2-methylmalate dehydratase large subunit: MTLP_02810, leuC1.
- 2-Oxo-5-methylthiopentanoic acid <=> Homomethionine. 2-Oxo-5-methylthiopentanoic acid + L-Amino acid <=> Homomethionine + 2-Oxo acid (R08622, EC 2.6.1.-). Catalysed by branched-chain amino acid aminotransferase: MTLP_05190.
- L-Homocysteine <=> L-Methionine. 5-Methyltetrahydropteroyltri-L-glutamate + L-Homocysteine <=> Tetrahydropteroyltri-L-glutamate + L-Methionine (R04405, EC 2.1.1.14). Catalysed by 5-methyltetrahydropteroyltriglutamate--homocysteine methyltransferase: MTLP_11700.
- 2-Phospho-D-glycerate <=> Phosphoenolpyruvate. 2-Phospho-D-glycerate <=> Phosphoenolpyruvate + H2O (R00658, EC 4.2.1.11). Catalysed by enolase 1/2/3: MTLP_10760.
- 2-Phospho-D-glycerate <=> 3-Phospho-D-glycerate (R01518, EC 5.4.2.12). Catalysed by 2,3-bisphosphoglycerate-independent phosphoglycerate mutase: MTLP_09200, MTLP_12590.
- Ammonia <=> L-Glutamine. L-Glutamine + H2O <=> L-Glutamate + Ammonia (R00256, EC 3.5.1.2, 6.3.5.5). Catalysed by carbamoyl-phosphate synthase large subunit: MTLP_03160; carbamoyl-phosphate synthase small subunit: MTLP_03170; phosphoribosylformylglycinamidine synthase subunit PurQ / glutaminase: MTLP_02770.
- ADP <=> ATP. ATP + NDP <=> ADP + Nucleoside triphosphate (R00331, EC 2.7.4.6). Catalysed by nucleoside-diphosphate kinase: MTLP_05460.
- N-Acetyl-L-glutamate 5-semialdehyde <=> N-Acetyl-L-glutamate 5-phosphate. N-Acetyl-L-glutamate 5-semialdehyde + Orthophosphate + NADP+ <=> N-Acetyl-L-glutamate 5-phosphate + NADPH + H+ (R03443, EC 1.2.1.38). Catalysed by N-acetyl-gamma-glutamyl-phosphate reductase: MTLP_13090.
- S-Adenosylmethioninamine + Putrescine <=> Spermidine. S-Adenosylmethioninamine + Putrescine <=> 5'-Methylthioadenosine + Spermidine (R01920, EC 2.5.1.16). Catalysed by spermidine synthase: speE (MTLP_01550).
- D-Fructose 1,6-bisphosphate <=> Glycerone phosphate + D-Glyceraldehyde 3-phosphate (R01068, EC 4.1.2.13). Catalysed by fructose 1,6-bisphosphate aldolase/phosphatase: MTLP_04030; fructose-bisphosphate aldolase / 2-amino-3,7-dideoxy-D-threo-hept-6-ulosonate synthase: MTLP_01120.
- D-Glyceraldehyde 3-phosphate <=> Glycerone phosphate (R01015, EC 5.3.1.1). Catalysed by triosephosphate isomerase (TIM): MTLP_04020.
- D-Glyceraldehyde 3-phosphate <=> 3-Phospho-D-glyceroyl phosphate. D-Glyceraldehyde 3-phosphate + Orthophosphate + NAD+ <=> 3-Phospho-D-glyceroyl phosphate + NADH + H+ (R01061, EC 1.2.1.59). Catalysed by glyceraldehyde-3-phosphate dehydrogenase (NAD(P)+) (phosphorylating): MTLP_05710.
- D-Glyceraldehyde 3-phosphate <=> 3-Phospho-D-glyceroyl phosphate. D-Glyceraldehyde 3-phosphate + Orthophosphate + NADP+ <=> 3-Phospho-D-glyceroyl phosphate + NADPH + H+ (R01063, EC 1.2.1.59). Catalysed by glyceraldehyde-3-phosphate dehydrogenase (NAD(P)+) (phosphorylating): MTLP_05710.
- D-Ribose 5-phosphate <=> 5-Phospho-alpha-D-ribose 1-diphosphate. ATP + D-Ribose 5-phosphate <=> AMP + 5-Phospho-alpha-D-ribose 1-diphosphate (R01049, EC 2.7.6.1). Catalysed by ribose-phosphate pyrophosphokinase: MTLP_10660.
- D-Ribose 5-phosphate <=> D-Ribulose 5-phosphate (R01056, EC 5.3.1.6). Catalysed by ribose 5-phosphate isomerase B: MTLP_05720.
- D-Fructose 6-phosphate <=> D-Fructose 1,6-bisphosphate. D-Fructose 1,6-bisphosphate + H2O <=> D-Fructose 6-phosphate + Orthophosphate (R00762, EC 3.1.3.11). Catalysed by fructose 1,6-bisphosphate aldolase/phosphatase: MTLP_04030.
- L-Aspartate 4-semialdehyde + 6-Deoxy-5-ketofructose 1-phosphate <=> 2-Amino-3,7-dideoxy-D-threo-hept-6-ulosonic acid. L-Aspartate 4-semialdehyde + 6-Deoxy-5-ketofructose 1-phosphate <=> 2-Amino-3,7-dideoxy-D-threo-hept-6-ulosonic acid + Hydroxypyruvaldehyde phosphate (R08568, EC 2.2.1.10). Catalysed by fructose-bisphosphate aldolase / 2-amino-3,7-dideoxy-D-threo-hept-6-ulosonate synthase: MTLP_01120.
- 2-Amino-3,7-dideoxy-D-threo-hept-6-ulosonic acid <=> 3-Dehydroquinate. 2-Amino-3,7-dideoxy-D-threo-hept-6-ulosonic acid + H2O + NAD+ <=> 3-Dehydroquinate + Ammonia + NADH + H+ (R08569, EC 1.4.1.24). Catalysed by 3-dehydroquinate synthase II: MTLP_01130.
- Sirohydrochlorin <=> Nickel-sirohydrochlorin. Sirohydrochlorin + Nickel(2+) <=> Nickel-sirohydrochlorin + 2 H+ (R11626, EC 4.99.1.11). Catalysed by sirohydrochlorin cobalto/nickelchelatase: MTLP_03870.
- Nickel-sirohydrochlorin <=> Nickel-sirohydrochlorin a,c-diamide. Nickel-sirohydrochlorin + 2 ATP + 2 L-Glutamine + 2 H2O <=> Nickel-sirohydrochlorin a,c-diamide + 2 ADP + 2 L-Glutamate + 2 Orthophosphate (R11627, EC 6.3.5.12). Catalysed by Ni-sirohydrochlorin a,c-diamide synthase: MTLP_01910.
- Nickel-sirohydrochlorin a,c-diamide <=> 15,17(3)-Seco-F430-17(3)-acid. ATP + Nickel-sirohydrochlorin a,c-diamide + 3 Reduced acceptor + H2O <=> ADP + Orthophosphate + 15,17(3)-Seco-F430-17(3)-acid + 3 Acceptor (R11628, EC 6.3.3.7). Catalysed by Ni-sirohydrochlorin a,c-diamide reductive cyclase subunit CfbD: MTLP_03850.
- 15,17(3)-Seco-F430-17(3)-acid <=> Coenzyme F430. 15,17(3)-Seco-F430-17(3)-acid + ATP <=> Coenzyme F430 + ADP + Orthophosphate (R11629, EC 6.4.1.9). Catalysed by coenzyme F430 synthetase: MTLP_03860.
- Indole <=> L-Tryptophan. L-Serine + Indole <=> L-Tryptophan + H2O (R00674, EC 4.2.1.20). Catalysed by tryptophan synthase alpha chain: MTLP_10550; tryptophan synthase beta chain: MTLP_10540; tryptophan synthase beta chain: trpB.
- S-Adenosyl-L-methionine <=> S-Adenosylmethioninamine. S-Adenosyl-L-methionine + H+ <=> S-Adenosylmethioninamine + CO2 (R00178, EC 4.1.1.50). Catalysed by S-adenosylmethionine decarboxylase: MTLP_01540.
- L-Arginine <=> Agmatine. L-Arginine <=> Agmatine + CO2 (R00566, EC 4.1.1.19). Catalysed by arginine decarboxylase: MTLP_03880.
- Agmatine <=> Putrescine. Agmatine + H2O <=> Putrescine + Urea (R01157, EC 3.5.3.11). Catalysed by agmatinase: speB (MTLP_12820).
- Prephenate <=> 3-(4-Hydroxyphenyl)pyruvate. Prephenate + NAD+ <=> 3-(4-Hydroxyphenyl)pyruvate + CO2 + NADH + H+ (R01728, EC 1.3.1.12). Catalysed by prephenate dehydrogenase: MTLP_06930.
- Isocitrate <=> 2-Oxoglutarate. Isocitrate + NAD+ <=> 2-Oxoglutarate + CO2 + NADH + H+ (R00709, EC 1.1.1.41). Catalysed by isocitrate dehydrogenase (NAD+): MTLP_10470.
- (S)-Malate <=> Fumarate. (S)-Malate <=> Fumarate + H2O (R01082, EC 4.2.1.2). Catalysed by fumarate hydratase subunit alpha: MTLP_04970; fumarate hydratase subunit beta: MTLP_04980.
- D-Glucose 1-phosphate <=> alpha-D-Glucose 6-phosphate (R00959, EC 5.4.2.2). Catalysed by phosphomannomutase / phosphoglucomutase: glmM.
- alpha-D-Glucose 6-phosphate <=> beta-D-Glucose 6-phosphate (R02739, EC 5.3.1.9). Catalysed by glucose-6-phosphate isomerase, archaeal: MTLP_09890.
- alpha-D-Glucose 6-phosphate <=> beta-D-Fructose 6-phosphate (R02740, EC 5.3.1.9). Catalysed by glucose-6-phosphate isomerase, archaeal: MTLP_09890.
- alpha-D-Glucose 6-phosphate <=> D-Fructose 6-phosphate (R13199, EC 5.3.1.9). Catalysed by glucose-6-phosphate isomerase, archaeal: MTLP_09890.
- D-Glucose 1-phosphate <=> D-Glucose 6-phosphate (R08639, EC 5.4.2.2). Catalysed by phosphomannomutase / phosphoglucomutase: glmM.
- D-Glucose 6-phosphate <=> D-Fructose 6-phosphate (R00771, EC 5.3.1.9). Catalysed by glucose-6-phosphate isomerase, archaeal: MTLP_09890.
- 1D-myo-Inositol 3-phosphate <=> myo-Inositol. 1D-myo-Inositol 3-phosphate + H2O <=> myo-Inositol + Orthophosphate (R01187, EC 3.1.3.25). Catalysed by myo-inositol-1(or 4)-monophosphatase: MTLP_02700.
- AMP <=> ADP. ATP + AMP <=> 2 ADP (R00127, EC 2.7.4.3). Catalysed by adenylate kinase: MTLP_13380; adenylate kinase: MTLP_03390.
- IMP <=> 1-(5'-Phosphoribosyl)-5-formamido-4-imidazolecarboxamide. IMP + H2O <=> 1-(5'-Phosphoribosyl)-5-formamido-4-imidazolecarboxamide (R01127, EC 3.5.4.10). Catalysed by phosphoribosylaminoimidazolecarboxamide formyltransferase / IMP cyclohydrolase: purH (MTLP_01840); IMP cyclohydrolase: MTLP_04510.
- IMP <=> Xanthosine 5'-phosphate. IMP + NAD+ + H2O <=> Xanthosine 5'-phosphate + NADH + H+ (R01130, EC 1.1.1.205). Catalysed by IMP dehydrogenase: MTLP_07530.
- 5-Phosphoribosylamine <=> 5-Phospho-alpha-D-ribose 1-diphosphate. 5-Phosphoribosylamine + Diphosphate + L-Glutamate <=> L-Glutamine + 5-Phospho-alpha-D-ribose 1-diphosphate + H2O (R01072, EC 2.4.2.14). Catalysed by amidophosphoribosyltransferase: purF (MTLP_10580).
- L-Leucine <=> 4-Methyl-2-oxopentanoate. L-Leucine + 2-Oxoglutarate <=> 4-Methyl-2-oxopentanoate + L-Glutamate (R01090, EC 2.6.1.42). Catalysed by branched-chain amino acid aminotransferase: MTLP_05190.
- N-Acetylornithine <=> N-Acetyl-L-glutamate 5-semialdehyde. N-Acetylornithine + 2-Oxoglutarate <=> N-Acetyl-L-glutamate 5-semialdehyde + L-Glutamate (R02283, EC 2.6.1.11). Catalysed by acetylornithine/N-succinyldiaminopimelate aminotransferase: MTLP_03370.
- (S)-3-Hydroxybutanoyl-CoA <=> Crotonoyl-CoA. (S)-3-Hydroxybutanoyl-CoA <=> Crotonoyl-CoA + H2O (R03026, EC 4.2.1.150). Catalysed by short-chain-enoyl-CoA hydratase: MTLP_01410.
- 5-Phosphoribosylamine <=> 5'-Phosphoribosylglycinamide. ATP + 5-Phosphoribosylamine + Glycine <=> ADP + Orthophosphate + 5'-Phosphoribosylglycinamide (R04144, EC 6.3.4.13). Catalysed by phosphoribosylamine---glycine ligase: MTLP_09210.
- 5'-Phosphoribosylglycinamide <=> 5'-Phosphoribosyl-N-formylglycinamide. 10-Formyltetrahydrofolate + 5'-Phosphoribosylglycinamide <=> Tetrahydrofolate + 5'-Phosphoribosyl-N-formylglycinamide (R04325, EC 2.1.2.2). Catalysed by phosphoribosylglycinamide formyltransferase 1: MTLP_12700.
- 5'-Phosphoribosyl-N-formylglycinamide <=> 2-(Formamido)-N1-(5'-phosphoribosyl)acetamidine. ATP + 5'-Phosphoribosyl-N-formylglycinamide + L-Glutamine + H2O <=> ADP + Orthophosphate + 2-(Formamido)-N1-(5'-phosphoribosyl)acetamidine + L-Glutamate (R04463, EC 6.3.5.3). Catalysed by phosphoribosylformylglycinamidine synthase subunit PurS: MTLP_03820; phosphoribosylformylglycinamidine synthase subunit PurQ / glutaminase: MTLP_02770; phosphoribosylformylglycinamidine synthase subunit PurL: MTLP_03810.
- 2-(Formamido)-N1-(5'-phosphoribosyl)acetamidine <=> Aminoimidazole ribotide. ATP + 2-(Formamido)-N1-(5'-phosphoribosyl)acetamidine <=> ADP + Orthophosphate + Aminoimidazole ribotide (R04208, EC 6.3.3.1). Catalysed by phosphoribosylformylglycinamidine cyclo-ligase: MTLP_10780.
- 5-Carboxyamino-1-(5-phospho-D-ribosyl)imidazole <=> 1-(5-Phospho-D-ribosyl)-5-amino-4-imidazolecarboxylate (R07405, EC 5.4.99.18). Catalysed by 5-(carboxyamino)imidazole ribonucleotide mutase: MTLP_07510.
- 1-(5-Phospho-D-ribosyl)-5-amino-4-imidazolecarboxylate <=> 1-(5'-Phosphoribosyl)-5-amino-4-(N-succinocarboxamide)-imidazole. ATP + 1-(5-Phospho-D-ribosyl)-5-amino-4-imidazolecarboxylate + L-Aspartate <=> ADP + Orthophosphate + 1-(5'-Phosphoribosyl)-5-amino-4-(N-succinocarboxamide)-imidazole (R04591, EC 6.3.2.6). Catalysed by phosphoribosylaminoimidazole-succinocarboxamide synthase: MTLP_09830.
- 1-(5'-Phosphoribosyl)-5-amino-4-(N-succinocarboxamide)-imidazole <=> 1-(5'-Phosphoribosyl)-5-amino-4-imidazolecarboxamide. 1-(5'-Phosphoribosyl)-5-amino-4-(N-succinocarboxamide)-imidazole <=> Fumarate + 1-(5'-Phosphoribosyl)-5-amino-4-imidazolecarboxamide (R04559, EC 4.3.2.2). Catalysed by adenylosuccinate lyase: MTLP_10250.
- 1-(5'-Phosphoribosyl)-5-amino-4-imidazolecarboxamide <=> 1-(5'-Phosphoribosyl)-5-formamido-4-imidazolecarboxamide. 10-Formyltetrahydrofolate + 1-(5'-Phosphoribosyl)-5-amino-4-imidazolecarboxamide <=> Tetrahydrofolate + 1-(5'-Phosphoribosyl)-5-formamido-4-imidazolecarboxamide (R04560, EC 2.1.2.3). Catalysed by phosphoribosylaminoimidazolecarboxamide formyltransferase / IMP cyclohydrolase: purH.

## Other genes on the map
- MTLP_00350: hypothetical protein [K24843]
- MTLP_11330: ornithine cyclodeaminase [K28013; EC 4.3.1.12]

## Modules complete in this genome
- Lysine biosynthesis, DAP aminotransferase pathway, aspartate => lysine (M00527)
- Valine/isoleucine biosynthesis, pyruvate => valine / 2-oxobutanoate => isoleucine (M00019)
- Tryptophan biosynthesis, chorismate => tryptophan (M00023)
- C10-C20 isoprenoid biosynthesis, bacteria (M00364)
- C10-C20 isoprenoid biosynthesis, archaea (M00365)
- Leucine biosynthesis, 2-oxoisovalerate => 2-oxoisocaproate (M00432)
